Cardiolipin Biosynthesis CL(18:1(11Z)/22:5(7Z,10Z,13Z,16Z,19Z)/22:5(4Z,7Z,10Z,13Z,16Z)/20:4(5Z,8Z,11Z,14Z)) (SMP0094303, PW095324)

Organism: Rattus norvegicus
Category: Metabolic

Summary:
Cardiolipin (CL) is an important component of the inner mitochondrial membrane where it constitutes about 20% of the total lipid composition. It is essential for the optimal function of numerous enzymes that are involved in mitochondrial energy metabolism (Wikipedia). Cardiolipin biosynthesis occurs mainly in the mitochondria, but there also exists an alternative synthesis route for CDP-diacylglycerol that takes place in the endoplasmic reticulum. This second route may supplement this pathway. All membrane-localized enzymes are coloured dark green in the image. First, dihydroxyacetone phosphate (or glycerone phosphate) from glycolysis is used by the cytosolic enzyme glycerol-3-phosphate dehydrogenase [NAD(+)] to synthesize sn-glycerol 3-phosphate. Second, the mitochondrial outer membrane enzyme glycerol-3-phosphate acyltransferase esterifies an acyl-group to the sn-1 position of sn-glycerol 3-phosphate to form 1-acyl-sn-glycerol 3-phosphate (lysophosphatidic acid or LPA). Third, the enzyme 1-acyl-sn-glycerol-3-phosphate acyltransferase converts LPA into phosphatidic acid (PA or 1,2-diacyl-sn-glycerol 3-phosphate) by esterifying an acyl-group to the sn-2 position of the glycerol backbone. PA is then transferred to the inner mitochondrial membrane to continue cardiolipin synthesis. Fourth, magnesium-dependent phosphatidate cytidylyltransferase catalyzes the conversion of PA into CDP-diacylglycerol. Fifth, CDP-diacylglycerol--glycerol-3-phosphate 3-phosphatidyltransferase synthesizes phosphatidylglycerophosphate (PGP). Sixth, phosphatidylglycerophosphatase and protein-tyrosine phosphatase dephosphorylates PGP to form phosphatidylglycerol (PG). Last, cardiolipin synthase catalyzes the synthesis of cardiolipin by transferring a phosphatidyl group from a second CDP-diacylglycerol to PG. It requires a divalent metal cation cofactor.

Reactions:
1. NADH + Dihydroxyacetone phosphate + Hydrogen Ion => NAD + Glycerol 3-phosphate; catalysed by Glycerol-3-phosphate dehydrogenase [NAD(+)], cytoplasmic (Gpd1l)
2. Glycerol 3-phosphate + cis-Vaccenoyl-CoA => Coenzyme A + LPA(18:1(11Z)/0:0); catalysed by Glycerol-3-phosphate acyltransferase 2, mitochondrial (Gpat2)
3. Clupanodonoyl-CoA + LPA(18:1(11Z)/0:0) => Coenzyme A + PA(18:1(11Z)/22:5(7Z,10Z,13Z,16Z,19Z)); catalysed by 1-acylglycerol-3-phosphate O-acyltransferase 1
4. Transport: PA(18:1(11Z)/22:5(7Z,10Z,13Z,16Z,19Z)) [Mitochondrial Outer Membrane] => PA(18:1(11Z)/22:5(7Z,10Z,13Z,16Z,19Z)) [Mitochondrial Inner Membrane]
5. Cytidine triphosphate + PA(18:1(11Z)/22:5(7Z,10Z,13Z,16Z,19Z)) => CDP-DG(18:1(11Z)/22:5(7Z,10Z,13Z,16Z,19Z)) + Pyrophosphate; catalysed by Phosphatidate cytidylyltransferase (Cds2); EC 2.7.7.41
6. CDP-DG(18:1(11Z)/22:5(7Z,10Z,13Z,16Z,19Z)) + Glycerol 3-phosphate => Cytidine monophosphate + PGP(18:1(11Z)/22:5(7Z,10Z,13Z,16Z,19Z)); catalysed by CDP-diacylglycerol--glycerol-3-phosphate 3-phosphatidyltransferase (Pgs1); EC 2.7.8.5
7. Water + PGP(18:1(11Z)/22:5(7Z,10Z,13Z,16Z,19Z)) => Phosphate + PG(18:1(11Z)/22:5(7Z,10Z,13Z,16Z,19Z)); catalysed by Phosphatidylglycerophosphatase and protein-tyrosine phosphatase 1 (Ptpmt1)
8. CDP-DG(22:5(4Z,7Z,10Z,13Z,16Z)/20:4(5Z,8Z,11Z,14Z)) + PG(18:1(11Z)/22:5(7Z,10Z,13Z,16Z,19Z)) => Cytidine monophosphate + CL(18:1(11Z)/22:5(7Z,10Z,13Z,16Z,19Z)/22:5(4Z,7Z,10Z,13Z,16Z)/20:4(5Z,8Z,11Z,14Z)); catalysed by Cardiolipin synthase (CMP-forming) (Crls1)

Linked pathways:
Glycolysis via Dihydroxyacetone phosphate

Proteins:
Phosphatidate cytidylyltransferase (Cds2, G3V8W2); Phosphatidylglycerophosphatase and protein-tyrosine phosphatase 1 (Ptpmt1, G3V7B6); CDP-diacylglycerol--glycerol-3-phosphate 3-phosphatidyltransferase (Pgs1, D4A5W8); Cardiolipin synthase (CMP-forming) (Crls1, Q5U2V5); Glycerol-3-phosphate dehydrogenase [NAD(+)] (Gpd1l, D3ZAP9); Glycerol-3-phosphate acyltransferase 2, mitochondrial (Gpat2, D3ZI76); 1-acylglycerol-3-phosphate O-acyltransferase 1

Metabolites:
CDP-DG(18:1(11Z)/22:5(7Z,10Z,13Z,16Z,19Z)); CDP-DG(22:5(4Z,7Z,10Z,13Z,16Z)/20:4(5Z,8Z,11Z,14Z)); CL(18:1(11Z)/22:5(7Z,10Z,13Z,16Z,19Z)/22:5(4Z,7Z,10Z,13Z,16Z)/20:4(5Z,8Z,11Z,14Z)); Clupanodonoyl-CoA; Coenzyme A; Cytidine monophosphate; Cytidine triphosphate; Dihydroxyacetone phosphate; Glycerol 3-phosphate; Hydrogen Ion; LPA(18:1(11Z)/0:0); NAD; NADH; PA(18:1(11Z)/22:5(7Z,10Z,13Z,16Z,19Z)); PG(18:1(11Z)/22:5(7Z,10Z,13Z,16Z,19Z)); PGP(18:1(11Z)/22:5(7Z,10Z,13Z,16Z,19Z)); Phosphate; Pyrophosphate; Water; cis-Vaccenoyl-CoA